starch degradation I in an organism or community that the file does not name
Subsystem of filtered-Reactions.tbl (DriesClose/Validation-PaRMMoSaHN), a genome-scale metabolic model of an organism or community that the file does not name. It holds 9 reactions and 6 genes.

- H2O + Sucrose => D-Glucose + D-Fructose in the cytosol. sucrose glucohydrolase (EC 3.2.1.26, 3.2.1.48), encoded by BPNJPA_01005 or BPNJPA_02925 or BPNJPA_04105 or BPNJPA_04510 or BPNJPA_11540 or BPNJPA_13030.
- H2O + Amylotriose => Maltose + D-Glucose in the cytosol. Maltodextrin glucosidase (maltotriose) (EC 3.2.1.20), encoded by BPNJPA_01005 or BPNJPA_02925 or BPNJPA_04510.
- H2O + Maltose => 2 D-Glucose in the cytosol. maltose glucohydrolase (EC 3.2.1.20), encoded by BPNJPA_01005 or BPNJPA_02925 or BPNJPA_04510.
- 5 H2O + Dextrin => 6 D-Glucose in the cytosol. Maltodextrin glucosidase (dextrin) (EC 3.2.1.20), encoded by BPNJPA_01005 or BPNJPA_02925 or BPNJPA_04510.
- H2O + alpha-Maltose => 2 ALPHA-D-GLUCOSE in the cytosol. maltose glucohydrolase (EC 3.2.1.20), encoded by BPNJPA_01005 or BPNJPA_02925 or BPNJPA_04510.
- H2O + beta-Maltose => 2 ALPHA-D-GLUCOSE in the cytosol. maltose glucohydrolase (EC 3.2.1.20), encoded by BPNJPA_01005 or BPNJPA_02925 or BPNJPA_04510.
- H2O + Sucrose => beta-D-Glucose + D-Fructose in the cytosol. sucrose glucohydrolase (EC 3.2.1.20), encoded by BPNJPA_01005 or BPNJPA_02925 or BPNJPA_04510.
- H2O + Sucrose => D-Fructose + ALPHA-D-GLUCOSE in the cytosol. sucrose glucohydrolase (EC 3.2.1.20), encoded by BPNJPA_01005 or BPNJPA_02925 or BPNJPA_04510.
- 3 H2O + Maltodextrin => 4 D-Glucose in the cytosol. maltodextrin glucosidase (EC 3.2.1.20), encoded by BPNJPA_01005 or BPNJPA_02925 or BPNJPA_04510.

Genes: BPNJPA_01005, BPNJPA_02925, BPNJPA_04510, BPNJPA_04105, BPNJPA_11540, BPNJPA_13030